Vitamin E metabolism in Homo sapiens (part 1 of 4)
Subsystem of ecModel (SysBioChalmers/EnzymeConstrained_humanModels), a genome-scale metabolic model of Homo sapiens. It holds 520 reactions and 58 genes.

- 13-carboxy-gamma-tocotrienol + ATP + CoA + 3 H+ + H2O + NAD+ + O2 => 11-carboxy-gamma-tocotrienol + AMP + H2O2 + NADH + PPi + propanoyl-CoA in the mitochondria. HMR_6447, no gene assigned.
- 11-carboxy-gamma-tocotrienol + ATP + CoA + H+ + H2O + NAD+ + O2 => pmet_HMR_6448 in the mitochondria. (arm), encoded by ACAA1 or HSD17B10 or HADHA or ACOX3 or ACOT7 or ACOT8 or DECR1 or ACOT2 or ECHS1 or SLC27A1 or HSD17B4 or BAAT or HADHB or HADH or SLC27A2 or SLC27A3 or AASDH or ACOX1 or ACSF2 or SLC27A4 or ACAA2 or ECI1 or ACSF3 or ACOT4 or ACOT1 or ECI2 or AMACR or DECR2.
- 1.8769e-05 prot_P09110 [extracellular] + pmet_HMR_6448 [mitochondria] => 9-carboxy-gamma-tocotrienol [mitochondria] + acetyl-CoA [mitochondria] + AMP [mitochondria] + H2O2 [mitochondria] + NADH [mitochondria] + PPi [mitochondria]. (No1), encoded by ACAA1.
- 9-carboxy-gamma-tocotrienol + ATP + CoA + 3 H+ + H2O + NAD+ + O2 => pmet_HMR_6450 in the mitochondria. (arm), encoded by ACAA1 or HSD17B10 or HADHA or ACOX3 or ACOT7 or ACOT8 or ACOT2 or ECHS1 or SLC27A1 or HSD17B4 or BAAT or HADHB or HADH or SLC27A2 or SLC27A3 or AASDH or ACOX1 or ACSF2 or SLC27A4 or ACAA2 or ACSF3 or ACOT4 or ACOT1 or AMACR or ENSG00000263163 or ENSG00000276559.
- 1.8769e-05 prot_P09110 [extracellular] + pmet_HMR_6450 [mitochondria] => 7-carboxy-gamma-tocotrienol [mitochondria] + AMP [mitochondria] + H2O2 [mitochondria] + NADH [mitochondria] + PPi [mitochondria] + propanoyl-CoA [mitochondria]. (No1), encoded by ACAA1.
- 7-carboxy-gamma-tocotrienol + ATP + CoA + 3 H+ + H2O + NAD+ + O2 => pmet_HMR_6451 in the mitochondria. (arm), encoded by ACAA1 or HSD17B10 or HADHA or ACOX3 or ACOT7 or ACOT8 or DECR1 or ACOT2 or ECHS1 or SLC27A1 or HSD17B4 or BAAT or HADHB or HADH or SLC27A2 or SLC27A3 or AASDH or ACOX1 or ACSF2 or SLC27A4 or ACAA2 or ECI1 or ACSF3 or ACOT4 or ACOT1 or ECI2 or AMACR or DECR2 or ENSG00000263163 or ENSG00000274296 or ENSG00000276559.
- 1.8769e-05 prot_P09110 [extracellular] + pmet_HMR_6451 [mitochondria] => 5-carboxy-gamma-chromanol [mitochondria] + acetyl-CoA [mitochondria] + AMP [mitochondria] + H2O2 [mitochondria] + NADH [mitochondria] + PPi [mitochondria]. (No1), encoded by ACAA1.
- 5-carboxy-gamma-chromanol + ATP + CoA + H+ + H2O + NAD+ + O2 => pmet_HMR_6453 in the mitochondria. (arm), encoded by ACAA1 or HSD17B10 or HADHA or ACOX3 or ACOT7 or ACOT8 or ACOT2 or ECHS1 or SLC27A1 or HSD17B4 or BAAT or HADHB or HADH or SLC27A2 or SLC27A3 or AASDH or ACOX1 or ACSF2 or SLC27A4 or ACAA2 or ACSF3 or ACOT4 or ACOT1 or AMACR or ENSG00000263163 or ENSG00000276559.
- 1.8769e-05 prot_P09110 [extracellular] + pmet_HMR_6453 [mitochondria] => AMP [mitochondria] + gamma-carboxyethyl-hydroxychroman [mitochondria] + H2O2 [mitochondria] + NADH [mitochondria] + PPi [mitochondria] + propanoyl-CoA [mitochondria]. (No1), encoded by ACAA1.
- 1.5288e-07 prot_Q99714 [extracellular] + pmet_HMR_6453 [mitochondria] => AMP [mitochondria] + gamma-carboxyethyl-hydroxychroman [mitochondria] + H2O2 [mitochondria] + NADH [mitochondria] + PPi [mitochondria] + propanoyl-CoA [mitochondria]. (No2), encoded by HSD17B10.
- 2.3837e-06 prot_P40939 [extracellular] + pmet_HMR_6453 [mitochondria] => AMP [mitochondria] + gamma-carboxyethyl-hydroxychroman [mitochondria] + H2O2 [mitochondria] + NADH [mitochondria] + PPi [mitochondria] + propanoyl-CoA [mitochondria]. (No3), encoded by HADHA.
- 12.8601 prot_O15254 [extracellular] + pmet_HMR_6453 [mitochondria] => AMP [mitochondria] + gamma-carboxyethyl-hydroxychroman [mitochondria] + H2O2 [mitochondria] + NADH [mitochondria] + PPi [mitochondria] + propanoyl-CoA [mitochondria]. (No4), encoded by ACOX3.
- 8.4175e-07 prot_O00154 [extracellular] + pmet_HMR_6453 [mitochondria] => AMP [mitochondria] + gamma-carboxyethyl-hydroxychroman [mitochondria] + H2O2 [mitochondria] + NADH [mitochondria] + PPi [mitochondria] + propanoyl-CoA [mitochondria]. (No5), encoded by ACOT7.
- 1.5964e-07 prot_O14734 [extracellular] + pmet_HMR_6453 [mitochondria] => AMP [mitochondria] + gamma-carboxyethyl-hydroxychroman [mitochondria] + H2O2 [mitochondria] + NADH [mitochondria] + PPi [mitochondria] + propanoyl-CoA [mitochondria]. (No6), encoded by ACOT8.
- 8.4175e-07 prot_P49753 [extracellular] + pmet_HMR_6453 [mitochondria] => AMP [mitochondria] + gamma-carboxyethyl-hydroxychroman [mitochondria] + H2O2 [mitochondria] + NADH [mitochondria] + PPi [mitochondria] + propanoyl-CoA [mitochondria]. (No7), encoded by ACOT2.
- 4.9017e-08 prot_P30084 [extracellular] + pmet_HMR_6453 [mitochondria] => AMP [mitochondria] + gamma-carboxyethyl-hydroxychroman [mitochondria] + H2O2 [mitochondria] + NADH [mitochondria] + PPi [mitochondria] + propanoyl-CoA [mitochondria]. (No8), encoded by ECHS1.
- 4.6296e-05 prot_Q6PCB7 [extracellular] + pmet_HMR_6453 [mitochondria] => AMP [mitochondria] + gamma-carboxyethyl-hydroxychroman [mitochondria] + H2O2 [mitochondria] + NADH [mitochondria] + PPi [mitochondria] + propanoyl-CoA [mitochondria]. (No9), encoded by SLC27A1.
- 1.4172e-06 prot_P51659 [extracellular] + pmet_HMR_6453 [mitochondria] => AMP [mitochondria] + gamma-carboxyethyl-hydroxychroman [mitochondria] + H2O2 [mitochondria] + NADH [mitochondria] + PPi [mitochondria] + propanoyl-CoA [mitochondria]. (No10), encoded by HSD17B4.
- 8.4175e-07 prot_Q14032 [extracellular] + pmet_HMR_6453 [mitochondria] => AMP [mitochondria] + gamma-carboxyethyl-hydroxychroman [mitochondria] + H2O2 [mitochondria] + NADH [mitochondria] + PPi [mitochondria] + propanoyl-CoA [mitochondria]. (No11), encoded by BAAT.
- 1.8769e-05 prot_P55084 [extracellular] + pmet_HMR_6453 [mitochondria] => AMP [mitochondria] + gamma-carboxyethyl-hydroxychroman [mitochondria] + H2O2 [mitochondria] + NADH [mitochondria] + PPi [mitochondria] + propanoyl-CoA [mitochondria]. (No12), encoded by HADHB.
- 1.5288e-07 prot_Q16836 [extracellular] + pmet_HMR_6453 [mitochondria] => AMP [mitochondria] + gamma-carboxyethyl-hydroxychroman [mitochondria] + H2O2 [mitochondria] + NADH [mitochondria] + PPi [mitochondria] + propanoyl-CoA [mitochondria]. (No13), encoded by HADH.
- 0.0095785 prot_O14975 [extracellular] + pmet_HMR_6453 [mitochondria] => AMP [mitochondria] + gamma-carboxyethyl-hydroxychroman [mitochondria] + H2O2 [mitochondria] + NADH [mitochondria] + PPi [mitochondria] + propanoyl-CoA [mitochondria]. (No14), encoded by SLC27A2.
- 4.6296e-05 prot_Q5K4L6 [extracellular] + pmet_HMR_6453 [mitochondria] => AMP [mitochondria] + gamma-carboxyethyl-hydroxychroman [mitochondria] + H2O2 [mitochondria] + NADH [mitochondria] + PPi [mitochondria] + propanoyl-CoA [mitochondria]. (No15), encoded by SLC27A3.
- 4.6296e-05 prot_Q4L235 [extracellular] + pmet_HMR_6453 [mitochondria] => AMP [mitochondria] + gamma-carboxyethyl-hydroxychroman [mitochondria] + H2O2 [mitochondria] + NADH [mitochondria] + PPi [mitochondria] + propanoyl-CoA [mitochondria]. (No16), encoded by AASDH.
- 12.8601 prot_Q15067 [extracellular] + pmet_HMR_6453 [mitochondria] => AMP [mitochondria] + gamma-carboxyethyl-hydroxychroman [mitochondria] + H2O2 [mitochondria] + NADH [mitochondria] + PPi [mitochondria] + propanoyl-CoA [mitochondria]. (No17), encoded by ACOX1.
- 4.6296e-05 prot_Q96CM8 [extracellular] + pmet_HMR_6453 [mitochondria] => AMP [mitochondria] + gamma-carboxyethyl-hydroxychroman [mitochondria] + H2O2 [mitochondria] + NADH [mitochondria] + PPi [mitochondria] + propanoyl-CoA [mitochondria]. (No18), encoded by ACSF2.
- 4.6296e-05 prot_Q6P1M0 [extracellular] + pmet_HMR_6453 [mitochondria] => AMP [mitochondria] + gamma-carboxyethyl-hydroxychroman [mitochondria] + H2O2 [mitochondria] + NADH [mitochondria] + PPi [mitochondria] + propanoyl-CoA [mitochondria]. (No19), encoded by SLC27A4.
- 1.8769e-05 prot_P42765 [extracellular] + pmet_HMR_6453 [mitochondria] => AMP [mitochondria] + gamma-carboxyethyl-hydroxychroman [mitochondria] + H2O2 [mitochondria] + NADH [mitochondria] + PPi [mitochondria] + propanoyl-CoA [mitochondria]. (No20), encoded by ACAA2.
- 4.6296e-05 prot_Q4G176 [extracellular] + pmet_HMR_6453 [mitochondria] => AMP [mitochondria] + gamma-carboxyethyl-hydroxychroman [mitochondria] + H2O2 [mitochondria] + NADH [mitochondria] + PPi [mitochondria] + propanoyl-CoA [mitochondria]. (No21), encoded by ACSF3.
- 8.4175e-07 prot_Q8N9L9 [extracellular] + pmet_HMR_6453 [mitochondria] => AMP [mitochondria] + gamma-carboxyethyl-hydroxychroman [mitochondria] + H2O2 [mitochondria] + NADH [mitochondria] + PPi [mitochondria] + propanoyl-CoA [mitochondria]. (No22), encoded by ACOT4.
- 8.4175e-07 prot_Q86TX2 [extracellular] + pmet_HMR_6453 [mitochondria] => AMP [mitochondria] + gamma-carboxyethyl-hydroxychroman [mitochondria] + H2O2 [mitochondria] + NADH [mitochondria] + PPi [mitochondria] + propanoyl-CoA [mitochondria]. (No23), encoded by ACOT1.
- 4.5612e-06 prot_Q9UHK6 [extracellular] + pmet_HMR_6453 [mitochondria] => AMP [mitochondria] + gamma-carboxyethyl-hydroxychroman [mitochondria] + H2O2 [mitochondria] + NADH [mitochondria] + PPi [mitochondria] + propanoyl-CoA [mitochondria]. (No24), encoded by AMACR.
- 1.5288e-07 prot_Q99714 [extracellular] + pmet_HMR_6451 [mitochondria] => 5-carboxy-gamma-chromanol [mitochondria] + acetyl-CoA [mitochondria] + AMP [mitochondria] + H2O2 [mitochondria] + NADH [mitochondria] + PPi [mitochondria]. (No2), encoded by HSD17B10.
- 2.3837e-06 prot_P40939 [extracellular] + pmet_HMR_6451 [mitochondria] => 5-carboxy-gamma-chromanol [mitochondria] + acetyl-CoA [mitochondria] + AMP [mitochondria] + H2O2 [mitochondria] + NADH [mitochondria] + PPi [mitochondria]. (No3), encoded by HADHA.
- 12.8601 prot_O15254 [extracellular] + pmet_HMR_6451 [mitochondria] => 5-carboxy-gamma-chromanol [mitochondria] + acetyl-CoA [mitochondria] + AMP [mitochondria] + H2O2 [mitochondria] + NADH [mitochondria] + PPi [mitochondria]. (No4), encoded by ACOX3.
- 8.4175e-07 prot_O00154 [extracellular] + pmet_HMR_6451 [mitochondria] => 5-carboxy-gamma-chromanol [mitochondria] + acetyl-CoA [mitochondria] + AMP [mitochondria] + H2O2 [mitochondria] + NADH [mitochondria] + PPi [mitochondria]. (No5), encoded by ACOT7.
- 1.5964e-07 prot_O14734 [extracellular] + pmet_HMR_6451 [mitochondria] => 5-carboxy-gamma-chromanol [mitochondria] + acetyl-CoA [mitochondria] + AMP [mitochondria] + H2O2 [mitochondria] + NADH [mitochondria] + PPi [mitochondria]. (No6), encoded by ACOT8.
- 6.4094e-05 prot_Q16698 [extracellular] + pmet_HMR_6451 [mitochondria] => 5-carboxy-gamma-chromanol [mitochondria] + acetyl-CoA [mitochondria] + AMP [mitochondria] + H2O2 [mitochondria] + NADH [mitochondria] + PPi [mitochondria]. (No7), encoded by DECR1.
- 8.4175e-07 prot_P49753 [extracellular] + pmet_HMR_6451 [mitochondria] => 5-carboxy-gamma-chromanol [mitochondria] + acetyl-CoA [mitochondria] + AMP [mitochondria] + H2O2 [mitochondria] + NADH [mitochondria] + PPi [mitochondria]. (No8), encoded by ACOT2.
- 4.9017e-08 prot_P30084 [extracellular] + pmet_HMR_6451 [mitochondria] => 5-carboxy-gamma-chromanol [mitochondria] + acetyl-CoA [mitochondria] + AMP [mitochondria] + H2O2 [mitochondria] + NADH [mitochondria] + PPi [mitochondria]. (No9), encoded by ECHS1.
- 4.6296e-05 prot_Q6PCB7 [extracellular] + pmet_HMR_6451 [mitochondria] => 5-carboxy-gamma-chromanol [mitochondria] + acetyl-CoA [mitochondria] + AMP [mitochondria] + H2O2 [mitochondria] + NADH [mitochondria] + PPi [mitochondria]. (No10), encoded by SLC27A1.
- 1.4172e-06 prot_P51659 [extracellular] + pmet_HMR_6451 [mitochondria] => 5-carboxy-gamma-chromanol [mitochondria] + acetyl-CoA [mitochondria] + AMP [mitochondria] + H2O2 [mitochondria] + NADH [mitochondria] + PPi [mitochondria]. (No11), encoded by HSD17B4.
- 8.4175e-07 prot_Q14032 [extracellular] + pmet_HMR_6451 [mitochondria] => 5-carboxy-gamma-chromanol [mitochondria] + acetyl-CoA [mitochondria] + AMP [mitochondria] + H2O2 [mitochondria] + NADH [mitochondria] + PPi [mitochondria]. (No12), encoded by BAAT.
- 1.8769e-05 prot_P55084 [extracellular] + pmet_HMR_6451 [mitochondria] => 5-carboxy-gamma-chromanol [mitochondria] + acetyl-CoA [mitochondria] + AMP [mitochondria] + H2O2 [mitochondria] + NADH [mitochondria] + PPi [mitochondria]. (No13), encoded by HADHB.
- 1.5288e-07 prot_Q16836 [extracellular] + pmet_HMR_6451 [mitochondria] => 5-carboxy-gamma-chromanol [mitochondria] + acetyl-CoA [mitochondria] + AMP [mitochondria] + H2O2 [mitochondria] + NADH [mitochondria] + PPi [mitochondria]. (No14), encoded by HADH.
- 0.0095785 prot_O14975 [extracellular] + pmet_HMR_6451 [mitochondria] => 5-carboxy-gamma-chromanol [mitochondria] + acetyl-CoA [mitochondria] + AMP [mitochondria] + H2O2 [mitochondria] + NADH [mitochondria] + PPi [mitochondria]. (No15), encoded by SLC27A2.
- 4.6296e-05 prot_Q5K4L6 [extracellular] + pmet_HMR_6451 [mitochondria] => 5-carboxy-gamma-chromanol [mitochondria] + acetyl-CoA [mitochondria] + AMP [mitochondria] + H2O2 [mitochondria] + NADH [mitochondria] + PPi [mitochondria]. (No16), encoded by SLC27A3.
- 4.6296e-05 prot_Q4L235 [extracellular] + pmet_HMR_6451 [mitochondria] => 5-carboxy-gamma-chromanol [mitochondria] + acetyl-CoA [mitochondria] + AMP [mitochondria] + H2O2 [mitochondria] + NADH [mitochondria] + PPi [mitochondria]. (No17), encoded by AASDH.
- 12.8601 prot_Q15067 [extracellular] + pmet_HMR_6451 [mitochondria] => 5-carboxy-gamma-chromanol [mitochondria] + acetyl-CoA [mitochondria] + AMP [mitochondria] + H2O2 [mitochondria] + NADH [mitochondria] + PPi [mitochondria]. (No18), encoded by ACOX1.
- 4.6296e-05 prot_Q96CM8 [extracellular] + pmet_HMR_6451 [mitochondria] => 5-carboxy-gamma-chromanol [mitochondria] + acetyl-CoA [mitochondria] + AMP [mitochondria] + H2O2 [mitochondria] + NADH [mitochondria] + PPi [mitochondria]. (No19), encoded by ACSF2.
- 4.6296e-05 prot_Q6P1M0 [extracellular] + pmet_HMR_6451 [mitochondria] => 5-carboxy-gamma-chromanol [mitochondria] + acetyl-CoA [mitochondria] + AMP [mitochondria] + H2O2 [mitochondria] + NADH [mitochondria] + PPi [mitochondria]. (No20), encoded by SLC27A4.
- 1.8769e-05 prot_P42765 [extracellular] + pmet_HMR_6451 [mitochondria] => 5-carboxy-gamma-chromanol [mitochondria] + acetyl-CoA [mitochondria] + AMP [mitochondria] + H2O2 [mitochondria] + NADH [mitochondria] + PPi [mitochondria]. (No21), encoded by ACAA2.
- 1.0175e-05 prot_P42126 [extracellular] + pmet_HMR_6451 [mitochondria] => 5-carboxy-gamma-chromanol [mitochondria] + acetyl-CoA [mitochondria] + AMP [mitochondria] + H2O2 [mitochondria] + NADH [mitochondria] + PPi [mitochondria]. (No22), encoded by ECI1.
- 4.6296e-05 prot_Q4G176 [extracellular] + pmet_HMR_6451 [mitochondria] => 5-carboxy-gamma-chromanol [mitochondria] + acetyl-CoA [mitochondria] + AMP [mitochondria] + H2O2 [mitochondria] + NADH [mitochondria] + PPi [mitochondria]. (No23), encoded by ACSF3.
- 8.4175e-07 prot_Q8N9L9 [extracellular] + pmet_HMR_6451 [mitochondria] => 5-carboxy-gamma-chromanol [mitochondria] + acetyl-CoA [mitochondria] + AMP [mitochondria] + H2O2 [mitochondria] + NADH [mitochondria] + PPi [mitochondria]. (No24), encoded by ACOT4.
- 8.4175e-07 prot_Q86TX2 [extracellular] + pmet_HMR_6451 [mitochondria] => 5-carboxy-gamma-chromanol [mitochondria] + acetyl-CoA [mitochondria] + AMP [mitochondria] + H2O2 [mitochondria] + NADH [mitochondria] + PPi [mitochondria]. (No25), encoded by ACOT1.
- 1.0175e-05 prot_O75521 [extracellular] + pmet_HMR_6451 [mitochondria] => 5-carboxy-gamma-chromanol [mitochondria] + acetyl-CoA [mitochondria] + AMP [mitochondria] + H2O2 [mitochondria] + NADH [mitochondria] + PPi [mitochondria]. (No26), encoded by ECI2.
- 4.5612e-06 prot_Q9UHK6 [extracellular] + pmet_HMR_6451 [mitochondria] => 5-carboxy-gamma-chromanol [mitochondria] + acetyl-CoA [mitochondria] + AMP [mitochondria] + H2O2 [mitochondria] + NADH [mitochondria] + PPi [mitochondria]. (No27), encoded by AMACR.
- 6.4094e-05 prot_Q9NUI1 [extracellular] + pmet_HMR_6451 [mitochondria] => 5-carboxy-gamma-chromanol [mitochondria] + acetyl-CoA [mitochondria] + AMP [mitochondria] + H2O2 [mitochondria] + NADH [mitochondria] + PPi [mitochondria]. (No28), encoded by DECR2.
- 1.5288e-07 prot_Q99714 [extracellular] + pmet_HMR_6450 [mitochondria] => 7-carboxy-gamma-tocotrienol [mitochondria] + AMP [mitochondria] + H2O2 [mitochondria] + NADH [mitochondria] + PPi [mitochondria] + propanoyl-CoA [mitochondria]. (No2), encoded by HSD17B10.
- 2.3837e-06 prot_P40939 [extracellular] + pmet_HMR_6450 [mitochondria] => 7-carboxy-gamma-tocotrienol [mitochondria] + AMP [mitochondria] + H2O2 [mitochondria] + NADH [mitochondria] + PPi [mitochondria] + propanoyl-CoA [mitochondria]. (No3), encoded by HADHA.
- 12.8601 prot_O15254 [extracellular] + pmet_HMR_6450 [mitochondria] => 7-carboxy-gamma-tocotrienol [mitochondria] + AMP [mitochondria] + H2O2 [mitochondria] + NADH [mitochondria] + PPi [mitochondria] + propanoyl-CoA [mitochondria]. (No4), encoded by ACOX3.
- 8.4175e-07 prot_O00154 [extracellular] + pmet_HMR_6450 [mitochondria] => 7-carboxy-gamma-tocotrienol [mitochondria] + AMP [mitochondria] + H2O2 [mitochondria] + NADH [mitochondria] + PPi [mitochondria] + propanoyl-CoA [mitochondria]. (No5), encoded by ACOT7.
- 1.5964e-07 prot_O14734 [extracellular] + pmet_HMR_6450 [mitochondria] => 7-carboxy-gamma-tocotrienol [mitochondria] + AMP [mitochondria] + H2O2 [mitochondria] + NADH [mitochondria] + PPi [mitochondria] + propanoyl-CoA [mitochondria]. (No6), encoded by ACOT8.
- 8.4175e-07 prot_P49753 [extracellular] + pmet_HMR_6450 [mitochondria] => 7-carboxy-gamma-tocotrienol [mitochondria] + AMP [mitochondria] + H2O2 [mitochondria] + NADH [mitochondria] + PPi [mitochondria] + propanoyl-CoA [mitochondria]. (No7), encoded by ACOT2.
- 4.9017e-08 prot_P30084 [extracellular] + pmet_HMR_6450 [mitochondria] => 7-carboxy-gamma-tocotrienol [mitochondria] + AMP [mitochondria] + H2O2 [mitochondria] + NADH [mitochondria] + PPi [mitochondria] + propanoyl-CoA [mitochondria]. (No8), encoded by ECHS1.
- 4.6296e-05 prot_Q6PCB7 [extracellular] + pmet_HMR_6450 [mitochondria] => 7-carboxy-gamma-tocotrienol [mitochondria] + AMP [mitochondria] + H2O2 [mitochondria] + NADH [mitochondria] + PPi [mitochondria] + propanoyl-CoA [mitochondria]. (No9), encoded by SLC27A1.
- 1.4172e-06 prot_P51659 [extracellular] + pmet_HMR_6450 [mitochondria] => 7-carboxy-gamma-tocotrienol [mitochondria] + AMP [mitochondria] + H2O2 [mitochondria] + NADH [mitochondria] + PPi [mitochondria] + propanoyl-CoA [mitochondria]. (No10), encoded by HSD17B4.
- 8.4175e-07 prot_Q14032 [extracellular] + pmet_HMR_6450 [mitochondria] => 7-carboxy-gamma-tocotrienol [mitochondria] + AMP [mitochondria] + H2O2 [mitochondria] + NADH [mitochondria] + PPi [mitochondria] + propanoyl-CoA [mitochondria]. (No11), encoded by BAAT.
- 1.8769e-05 prot_P55084 [extracellular] + pmet_HMR_6450 [mitochondria] => 7-carboxy-gamma-tocotrienol [mitochondria] + AMP [mitochondria] + H2O2 [mitochondria] + NADH [mitochondria] + PPi [mitochondria] + propanoyl-CoA [mitochondria]. (No12), encoded by HADHB.
- 1.5288e-07 prot_Q16836 [extracellular] + pmet_HMR_6450 [mitochondria] => 7-carboxy-gamma-tocotrienol [mitochondria] + AMP [mitochondria] + H2O2 [mitochondria] + NADH [mitochondria] + PPi [mitochondria] + propanoyl-CoA [mitochondria]. (No13), encoded by HADH.
- 0.0095785 prot_O14975 [extracellular] + pmet_HMR_6450 [mitochondria] => 7-carboxy-gamma-tocotrienol [mitochondria] + AMP [mitochondria] + H2O2 [mitochondria] + NADH [mitochondria] + PPi [mitochondria] + propanoyl-CoA [mitochondria]. (No14), encoded by SLC27A2.
- 4.6296e-05 prot_Q5K4L6 [extracellular] + pmet_HMR_6450 [mitochondria] => 7-carboxy-gamma-tocotrienol [mitochondria] + AMP [mitochondria] + H2O2 [mitochondria] + NADH [mitochondria] + PPi [mitochondria] + propanoyl-CoA [mitochondria]. (No15), encoded by SLC27A3.
- 4.6296e-05 prot_Q4L235 [extracellular] + pmet_HMR_6450 [mitochondria] => 7-carboxy-gamma-tocotrienol [mitochondria] + AMP [mitochondria] + H2O2 [mitochondria] + NADH [mitochondria] + PPi [mitochondria] + propanoyl-CoA [mitochondria]. (No16), encoded by AASDH.
- 12.8601 prot_Q15067 [extracellular] + pmet_HMR_6450 [mitochondria] => 7-carboxy-gamma-tocotrienol [mitochondria] + AMP [mitochondria] + H2O2 [mitochondria] + NADH [mitochondria] + PPi [mitochondria] + propanoyl-CoA [mitochondria]. (No17), encoded by ACOX1.
- 4.6296e-05 prot_Q96CM8 [extracellular] + pmet_HMR_6450 [mitochondria] => 7-carboxy-gamma-tocotrienol [mitochondria] + AMP [mitochondria] + H2O2 [mitochondria] + NADH [mitochondria] + PPi [mitochondria] + propanoyl-CoA [mitochondria]. (No18), encoded by ACSF2.
- 4.6296e-05 prot_Q6P1M0 [extracellular] + pmet_HMR_6450 [mitochondria] => 7-carboxy-gamma-tocotrienol [mitochondria] + AMP [mitochondria] + H2O2 [mitochondria] + NADH [mitochondria] + PPi [mitochondria] + propanoyl-CoA [mitochondria]. (No19), encoded by SLC27A4.
- 1.8769e-05 prot_P42765 [extracellular] + pmet_HMR_6450 [mitochondria] => 7-carboxy-gamma-tocotrienol [mitochondria] + AMP [mitochondria] + H2O2 [mitochondria] + NADH [mitochondria] + PPi [mitochondria] + propanoyl-CoA [mitochondria]. (No20), encoded by ACAA2.
- 4.6296e-05 prot_Q4G176 [extracellular] + pmet_HMR_6450 [mitochondria] => 7-carboxy-gamma-tocotrienol [mitochondria] + AMP [mitochondria] + H2O2 [mitochondria] + NADH [mitochondria] + PPi [mitochondria] + propanoyl-CoA [mitochondria]. (No21), encoded by ACSF3.
- 8.4175e-07 prot_Q8N9L9 [extracellular] + pmet_HMR_6450 [mitochondria] => 7-carboxy-gamma-tocotrienol [mitochondria] + AMP [mitochondria] + H2O2 [mitochondria] + NADH [mitochondria] + PPi [mitochondria] + propanoyl-CoA [mitochondria]. (No22), encoded by ACOT4.
- 8.4175e-07 prot_Q86TX2 [extracellular] + pmet_HMR_6450 [mitochondria] => 7-carboxy-gamma-tocotrienol [mitochondria] + AMP [mitochondria] + H2O2 [mitochondria] + NADH [mitochondria] + PPi [mitochondria] + propanoyl-CoA [mitochondria]. (No23), encoded by ACOT1.
- 4.5612e-06 prot_Q9UHK6 [extracellular] + pmet_HMR_6450 [mitochondria] => 7-carboxy-gamma-tocotrienol [mitochondria] + AMP [mitochondria] + H2O2 [mitochondria] + NADH [mitochondria] + PPi [mitochondria] + propanoyl-CoA [mitochondria]. (No24), encoded by AMACR.
- 1.5288e-07 prot_Q99714 [extracellular] + pmet_HMR_6448 [mitochondria] => 9-carboxy-gamma-tocotrienol [mitochondria] + acetyl-CoA [mitochondria] + AMP [mitochondria] + H2O2 [mitochondria] + NADH [mitochondria] + PPi [mitochondria]. (No2), encoded by HSD17B10.
- 2.3837e-06 prot_P40939 [extracellular] + pmet_HMR_6448 [mitochondria] => 9-carboxy-gamma-tocotrienol [mitochondria] + acetyl-CoA [mitochondria] + AMP [mitochondria] + H2O2 [mitochondria] + NADH [mitochondria] + PPi [mitochondria]. (No3), encoded by HADHA.
- 12.8601 prot_O15254 [extracellular] + pmet_HMR_6448 [mitochondria] => 9-carboxy-gamma-tocotrienol [mitochondria] + acetyl-CoA [mitochondria] + AMP [mitochondria] + H2O2 [mitochondria] + NADH [mitochondria] + PPi [mitochondria]. (No4), encoded by ACOX3.
- 8.4175e-07 prot_O00154 [extracellular] + pmet_HMR_6448 [mitochondria] => 9-carboxy-gamma-tocotrienol [mitochondria] + acetyl-CoA [mitochondria] + AMP [mitochondria] + H2O2 [mitochondria] + NADH [mitochondria] + PPi [mitochondria]. (No5), encoded by ACOT7.
- 1.5964e-07 prot_O14734 [extracellular] + pmet_HMR_6448 [mitochondria] => 9-carboxy-gamma-tocotrienol [mitochondria] + acetyl-CoA [mitochondria] + AMP [mitochondria] + H2O2 [mitochondria] + NADH [mitochondria] + PPi [mitochondria]. (No6), encoded by ACOT8.
- 6.4094e-05 prot_Q16698 [extracellular] + pmet_HMR_6448 [mitochondria] => 9-carboxy-gamma-tocotrienol [mitochondria] + acetyl-CoA [mitochondria] + AMP [mitochondria] + H2O2 [mitochondria] + NADH [mitochondria] + PPi [mitochondria]. (No7), encoded by DECR1.
- 8.4175e-07 prot_P49753 [extracellular] + pmet_HMR_6448 [mitochondria] => 9-carboxy-gamma-tocotrienol [mitochondria] + acetyl-CoA [mitochondria] + AMP [mitochondria] + H2O2 [mitochondria] + NADH [mitochondria] + PPi [mitochondria]. (No8), encoded by ACOT2.
- 4.9017e-08 prot_P30084 [extracellular] + pmet_HMR_6448 [mitochondria] => 9-carboxy-gamma-tocotrienol [mitochondria] + acetyl-CoA [mitochondria] + AMP [mitochondria] + H2O2 [mitochondria] + NADH [mitochondria] + PPi [mitochondria]. (No9), encoded by ECHS1.
- 4.6296e-05 prot_Q6PCB7 [extracellular] + pmet_HMR_6448 [mitochondria] => 9-carboxy-gamma-tocotrienol [mitochondria] + acetyl-CoA [mitochondria] + AMP [mitochondria] + H2O2 [mitochondria] + NADH [mitochondria] + PPi [mitochondria]. (No10), encoded by SLC27A1.
- 1.4172e-06 prot_P51659 [extracellular] + pmet_HMR_6448 [mitochondria] => 9-carboxy-gamma-tocotrienol [mitochondria] + acetyl-CoA [mitochondria] + AMP [mitochondria] + H2O2 [mitochondria] + NADH [mitochondria] + PPi [mitochondria]. (No11), encoded by HSD17B4.
- 8.4175e-07 prot_Q14032 [extracellular] + pmet_HMR_6448 [mitochondria] => 9-carboxy-gamma-tocotrienol [mitochondria] + acetyl-CoA [mitochondria] + AMP [mitochondria] + H2O2 [mitochondria] + NADH [mitochondria] + PPi [mitochondria]. (No12), encoded by BAAT.
- 1.8769e-05 prot_P55084 [extracellular] + pmet_HMR_6448 [mitochondria] => 9-carboxy-gamma-tocotrienol [mitochondria] + acetyl-CoA [mitochondria] + AMP [mitochondria] + H2O2 [mitochondria] + NADH [mitochondria] + PPi [mitochondria]. (No13), encoded by HADHB.
- 1.5288e-07 prot_Q16836 [extracellular] + pmet_HMR_6448 [mitochondria] => 9-carboxy-gamma-tocotrienol [mitochondria] + acetyl-CoA [mitochondria] + AMP [mitochondria] + H2O2 [mitochondria] + NADH [mitochondria] + PPi [mitochondria]. (No14), encoded by HADH.
- 0.0095785 prot_O14975 [extracellular] + pmet_HMR_6448 [mitochondria] => 9-carboxy-gamma-tocotrienol [mitochondria] + acetyl-CoA [mitochondria] + AMP [mitochondria] + H2O2 [mitochondria] + NADH [mitochondria] + PPi [mitochondria]. (No15), encoded by SLC27A2.
- 4.6296e-05 prot_Q5K4L6 [extracellular] + pmet_HMR_6448 [mitochondria] => 9-carboxy-gamma-tocotrienol [mitochondria] + acetyl-CoA [mitochondria] + AMP [mitochondria] + H2O2 [mitochondria] + NADH [mitochondria] + PPi [mitochondria]. (No16), encoded by SLC27A3.
- 4.6296e-05 prot_Q4L235 [extracellular] + pmet_HMR_6448 [mitochondria] => 9-carboxy-gamma-tocotrienol [mitochondria] + acetyl-CoA [mitochondria] + AMP [mitochondria] + H2O2 [mitochondria] + NADH [mitochondria] + PPi [mitochondria]. (No17), encoded by AASDH.
- 12.8601 prot_Q15067 [extracellular] + pmet_HMR_6448 [mitochondria] => 9-carboxy-gamma-tocotrienol [mitochondria] + acetyl-CoA [mitochondria] + AMP [mitochondria] + H2O2 [mitochondria] + NADH [mitochondria] + PPi [mitochondria]. (No18), encoded by ACOX1.
- 4.6296e-05 prot_Q96CM8 [extracellular] + pmet_HMR_6448 [mitochondria] => 9-carboxy-gamma-tocotrienol [mitochondria] + acetyl-CoA [mitochondria] + AMP [mitochondria] + H2O2 [mitochondria] + NADH [mitochondria] + PPi [mitochondria]. (No19), encoded by ACSF2.
- 4.6296e-05 prot_Q6P1M0 [extracellular] + pmet_HMR_6448 [mitochondria] => 9-carboxy-gamma-tocotrienol [mitochondria] + acetyl-CoA [mitochondria] + AMP [mitochondria] + H2O2 [mitochondria] + NADH [mitochondria] + PPi [mitochondria]. (No20), encoded by SLC27A4.
- 1.8769e-05 prot_P42765 [extracellular] + pmet_HMR_6448 [mitochondria] => 9-carboxy-gamma-tocotrienol [mitochondria] + acetyl-CoA [mitochondria] + AMP [mitochondria] + H2O2 [mitochondria] + NADH [mitochondria] + PPi [mitochondria]. (No21), encoded by ACAA2.
- 1.0175e-05 prot_P42126 [extracellular] + pmet_HMR_6448 [mitochondria] => 9-carboxy-gamma-tocotrienol [mitochondria] + acetyl-CoA [mitochondria] + AMP [mitochondria] + H2O2 [mitochondria] + NADH [mitochondria] + PPi [mitochondria]. (No22), encoded by ECI1.
- 4.6296e-05 prot_Q4G176 [extracellular] + pmet_HMR_6448 [mitochondria] => 9-carboxy-gamma-tocotrienol [mitochondria] + acetyl-CoA [mitochondria] + AMP [mitochondria] + H2O2 [mitochondria] + NADH [mitochondria] + PPi [mitochondria]. (No23), encoded by ACSF3.
- 8.4175e-07 prot_Q8N9L9 [extracellular] + pmet_HMR_6448 [mitochondria] => 9-carboxy-gamma-tocotrienol [mitochondria] + acetyl-CoA [mitochondria] + AMP [mitochondria] + H2O2 [mitochondria] + NADH [mitochondria] + PPi [mitochondria]. (No24), encoded by ACOT4.
- 8.4175e-07 prot_Q86TX2 [extracellular] + pmet_HMR_6448 [mitochondria] => 9-carboxy-gamma-tocotrienol [mitochondria] + acetyl-CoA [mitochondria] + AMP [mitochondria] + H2O2 [mitochondria] + NADH [mitochondria] + PPi [mitochondria]. (No25), encoded by ACOT1.
- 1.0175e-05 prot_O75521 [extracellular] + pmet_HMR_6448 [mitochondria] => 9-carboxy-gamma-tocotrienol [mitochondria] + acetyl-CoA [mitochondria] + AMP [mitochondria] + H2O2 [mitochondria] + NADH [mitochondria] + PPi [mitochondria]. (No26), encoded by ECI2.
- 4.5612e-06 prot_Q9UHK6 [extracellular] + pmet_HMR_6448 [mitochondria] => 9-carboxy-gamma-tocotrienol [mitochondria] + acetyl-CoA [mitochondria] + AMP [mitochondria] + H2O2 [mitochondria] + NADH [mitochondria] + PPi [mitochondria]. (No27), encoded by AMACR.
- 6.4094e-05 prot_Q9NUI1 [extracellular] + pmet_HMR_6448 [mitochondria] => 9-carboxy-gamma-tocotrienol [mitochondria] + acetyl-CoA [mitochondria] + AMP [mitochondria] + H2O2 [mitochondria] + NADH [mitochondria] + PPi [mitochondria]. (No28), encoded by DECR2.
- nitrosoperoxycarbonate => CO2 + peroxynitrite in the cytosol. HMR_6461, no gene assigned.
- gamma-tocopherol + H+ + peroxynitrite => 5-nitro-gamma-tocopherol + H2O in the cytosol. (reversible), no gene assigned.
- 5-nitro-gamma-tocopherol + H+ => gamma-tocopheroxyl-radical + nitrite in the cytosol. HMR_6459, no gene assigned.
- gamma-tocopheroxyl-radical + H+ => gamma-tocopherol in the cytosol. HMR 6456, no gene assigned.
- gamma-tocopherol => gamma-tocopheroxyl-radical + H+ in the cytosol. (reversible), no gene assigned.
- gamma-tocopheroxyl-radical + H2O => 8alpha-hydroxy-gamma-tocopherone + H+ in the cytosol. RE3636 (EC 1.3.3.6), no gene assigned.
- 8alpha-hydroxy-gamma-tocopherone => gamma-tocopheroxyl-radical + hydroxide in the cytosol. HMR_6457, no gene assigned.
- gamma-tocopheroxyl-radical + hydroxide => 8alpha-hydroxy-gamma-tocopherone in the cytosol. (reversible), no gene assigned.
- 8alpha-hydroxy-gamma-tocopherone => gamma-tocopheryl-quinone in the cytosol. HMR_6458, no gene assigned.
- gamma-tocopheryl-quinone => 8alpha-hydroxy-gamma-tocopherone in the cytosol. (reversible), no gene assigned.
- 8alpha-hydroxy-gamma-tocopherone + H+ => gamma-tocopheroxyl-radical + H2O in the cytosol. RE3636C (reversible) (EC 1.3.3.6), no gene assigned.
- gamma-tocopheroxyl-radical + nitrite => 5-nitro-gamma-tocopherol + H+ in the cytosol. (reversible), no gene assigned.
- 5-nitro-gamma-tocopherol + H2O => gamma-tocopherol + H+ + peroxynitrite in the cytosol. HMR_6460, no gene assigned.